De Novo Triacylglycerol Biosynthesis TG(16:1(9Z)/22:2(13Z,16Z)/18:1(9Z)) (SMP0170884, PW172553)

Organism: Rattus norvegicus
Category: Metabolite Pathway / Metabolic
Propagated by homology from SMP0021496

Description:
A triglyceride (TG, triacylglycerol, TAG, or triacylglyceride) is an ester derived from glycerol and three fatty acids. Triglycerides are the main constituents of body fat in humans and other animals, as well as vegetable fat. They are also present in the blood to enable the bidirectional transference of adipose fat and blood glucose from the liver, and are a major component of human skin oils. (Wikipedia) De novo biosynthesis of triglycerides is also known as the phosphatidic acid pathway, and it is mainly associated with the liver and adipose tissue. All membrane-localized enzymes are coloured dark green in the image. First, dihydroxyacetone phosphate (or glycerone phosphate) from glycolysis is used by the cytosolic enzyme glycerol-3-phosphate dehydrogenase [NAD(+)] to synthesize sn-glycerol 3-phosphate. Second, the mitochondrial outer membrane enzyme glycerol-3-phosphate acyltransferase esterifies an acyl-group to the sn-1 position of sn-glycerol 3-phosphate to form 1-acyl-sn-glycerol 3-phosphate (lysophosphatidic acid or LPA). The next three steps are localized to the endoplasmic reticulum membrane. The enzyme 1-acyl-sn-glycerol-3-phosphate acyltransferase converts LPA into phosphatidic acid (1,2-diacyl-sn-glycerol 3-phosphate) by esterifying an acyl-group to the sn-2 position of the glycerol backbone. Next, magnesium-dependent phosphatidate phosphatase catalyzes the conversion of phosphatidic acid into diacylglycerol. Last, the enzyme diacylglycerol O-acyltransferase synthesizes triacylglycerol from diacylglycerol and a fatty acyl-CoA.

Proteins:
Glycerol-3-phosphate dehydrogenase [NAD(+)], cytoplasmic (Gpd1, Q5I0F4)

Metabolites:
Coenzyme A; DG(16:1(9Z)/22:2(13Z,16Z)/0:0); Dihydroxyacetone phosphate; Docosadienoyl-CoA; Glycerol 3-phosphate; Hydrogen Ion; LysoPA(16:1(9Z)/0:0); NAD; NADH; Oleoyl-CoA; PA(16:1(9Z)/22:2(13Z,16Z)); Palmitoleyl-CoA; Phosphate; TG(16:1(9Z)/22:2(13Z,16Z)/18:1(9Z)); Water

Reactions among these elements:
1. Dihydroxyacetone phosphate + NADH => Glycerol 3-phosphate + NAD; catalyst: Glycerol-3-phosphate dehydrogenase [NAD(+)], cytoplasmic
2. Palmitoleyl-CoA + Glycerol 3-phosphate => Coenzyme A + LysoPA(16:1(9Z)/0:0); catalyst: Glycerol-3-phosphate acyltransferase (Gpat2), glycerol-3-phosphate acyltransferase
3. LysoPA(16:1(9Z)/0:0) + Docosadienoyl-CoA => Coenzyme A + PA(16:1(9Z)/22:2(13Z,16Z)); catalyst: 1-Acyl-sn-glycerol-3-phosphate acyltransferase
4. PA(16:1(9Z)/22:2(13Z,16Z)) + Water => DG(16:1(9Z)/22:2(13Z,16Z)/0:0) + Phosphate; catalyst: Phosphatidate phosphatase
5. DG(16:1(9Z)/22:2(13Z,16Z)/0:0) + Oleoyl-CoA => TG(16:1(9Z)/22:2(13Z,16Z)/18:1(9Z)) + Coenzyme A; catalyst: Diacylglycerol O-acyltransferase

References:
PMID 15057822, PMID 22673903